Glyoxylate and dicarboxylate metabolism in [Clostridium] sp. CAG:288 (metagenomic species pangenome msp_0808)
Subsystem of Gut microbiome atlas model msp_0808, a genome-scale metabolic model of [Clostridium] sp. CAG:288 (metagenomic species pangenome msp_0808). It holds 7 reactions.
The model file names no subsystems; reactions are grouped by the subsystem or pathway that their identifiers have in BiGG, VMH, KEGG or MetaCyc, so a group may be only a fragment of its pathway.

reaction | equation | compartment | EC | gene rule | PMID
hydrogen-peroxide:hydrogen-peroxide oxidoreductase | 2 H2O2 => 2 H2O + O2 | cytosol | 1.11.1.6 | - | -
Formate:NAD+ oxidoreductase | NAD + Formate => NADH + CO2 | cytosol | 1.2.1.2 | - | -
glycine synthase | NAD + Glycine + Tetrahydrofolate <=> NADH + CO2 + NH3 + 5-10-Methylenetetrahydrofolate | cytosol | 2.1.2.10 | - | -
2-Phosphoglycolate phosphohydrolase | H2O + 2-Phosphoglycolate => Phosphate + H+ + Glycolate | cytosol | 3.1.3.18 | - | -
Glycol:NAD+ oxidoreductase | NAD + 1,2-Ethanediol <=> NADH + H+ + Glycolaldehyde | cytosol | 1.1.1.77 | - | -
(R)-3-Hydroxybutanoyl-CoA:NADP+ oxidoreductase | NADPH + H+ + Acetoacetyl-CoA => NADP + (R)-3-Hydroxybutanoyl-CoA | cytosol | 1.1.1.36 | - | -
(3R)-3-Hydroxybutanoyl-CoA hydro-lyase | (R)-3-Hydroxybutanoyl-CoA <=> H2O + Crotonyl-CoA | cytosol | 4.2.1.55 | - | -